R_gnavus (DriesClose/Validation-PaRMMoSaHN): D-galactose degradation IV
Organism: an organism or community that the file does not name
26 reactions and 5 genes.

1. Glycerol:NAD+ oxidoreductase (rxn00763_c0), EC 1.1.1.1
   NAD + Glycerol <-> H+ + NADH + D-Glyceraldehyde  (cytosol)
   Genes: BPNJPA_00280 or BPNJPA_00800 or BPNJPA_09320 or BPNJPA_12300

2. Glycerol:NADP+ oxidoreductase (rxn00765_c0), EC 1.1.1.21, 1.1.1.139
   NADP + Glycerol <-> H+ + NADPH + D-Glyceraldehyde  (cytosol)
   Genes: BPNJPA_00280 or BPNJPA_09320 or BPNJPA_10250 or BPNJPA_12300

3. Xylitol:NADP+ oxidoreductase (rxn01043_c0), EC 1.1.1.21, 1.1.1.139
   NADP + Xylitol <-> H+ + NADPH + Xylose  (cytosol)
   Genes: BPNJPA_00280 or BPNJPA_09320 or BPNJPA_12300

4. L-Arabitol:NAD+ 1-oxidoreductase (rxn01290_c0), EC 1.1.1.21, 1.1.1.139
   NAD + L-Lyxitol <-> H+ + NADH + L-Arabinose  (cytosol)
   Genes: BPNJPA_00280 or BPNJPA_09320 or BPNJPA_12300

5. L-Arabitol:NADP+ 1-oxidoreductase (rxn01291_c0), EC 1.1.1.21, 1.1.1.139
   NADP + L-Lyxitol <-> H+ + NADPH + L-Arabinose  (cytosol)
   Genes: BPNJPA_00280 or BPNJPA_09320 or BPNJPA_12300

6. D-Glucitol:NADP+ 1-oxidoreductase (rxn01310_c0), EC 1.1.1.21, 1.1.1.139
   NADP + Sorbitol <-> H+ + D-Glucose + NADPH  (cytosol)
   Genes: BPNJPA_00280 or BPNJPA_09320 or BPNJPA_12300

7. Propane-1,2-diol:NAD+ 1-oxidoreductase (rxn01879_c0), EC 1.1.1.21, 1.1.1.139
   NADP + 1,2-Propanediol <-> H+ + NADPH + Lactaldehyde  (cytosol)
   Genes: BPNJPA_00280 or BPNJPA_09320 or BPNJPA_12300

8. Lactaldehyde:NAD+ 1-oxidoreductase (rxn01835_c0), EC 1.1.1.21, 1.1.1.139
   NAD + Lactaldehyde <-> H+ + NADH + 2-Oxopropanal  (cytosol)
   Genes: BPNJPA_00280 or BPNJPA_09320 or BPNJPA_12300

9. (R)-Lactaldehyde:NAD+ oxidoreductase (rxn01831_c0), EC 1.1.1.21, 1.1.1.139
   NAD + D-Lactaldehyde <-> H+ + NADH + 2-Oxopropanal  (cytosol)
   Genes: BPNJPA_00280 or BPNJPA_09320 or BPNJPA_12300

10. Lactaldehyde:NAD+ 1-oxidoreductase (rxn15341_c0), EC 1.1.1.21, 1.1.1.139
   NAD + L-Lactaldehyde <-> H+ + NADH + 2-Oxopropanal  (cytosol)
   Genes: BPNJPA_00280 or BPNJPA_09320 or BPNJPA_12300

11. Alditol:NAD+ 1-oxidoreductase (rxn06252_c0), EC 1.1.1.21, 1.1.1.139
   NAD + Alditol <-> H+ + NADH + Aldose  (cytosol)
   Genes: BPNJPA_00280 or BPNJPA_09320 or BPNJPA_12300

12. Alditol:NADP+ 1-oxidoreductase (rxn06253_c0), EC 1.1.1.21, 1.1.1.139
   NADP + Alditol <-> H+ + NADPH + Aldose  (cytosol)
   Genes: BPNJPA_00280 or BPNJPA_09320 or BPNJPA_12300

13. galactitol:NAD+ 1-oxidoreductase (rxn11551_c0), EC 1.1.1.21, 1.1.1.139
   H+ + NADH + Galactose <-> NAD + Dulcose  (cytosol)
   Genes: BPNJPA_00280 or BPNJPA_09320 or BPNJPA_12300

14. galactitol:NADP+ 1-oxidoreductase (rxn11552_c0), EC 1.1.1.21, 1.1.1.139
   H+ + NADPH + Galactose <-> NADP + Dulcose  (cytosol)
   Genes: BPNJPA_00280 or BPNJPA_09320 or BPNJPA_12300

15. galactitol:NAD+ 1-oxidoreductase (rxn15122_c0), EC 1.1.1.21, 1.1.1.139
   H+ + NADH + beta D-Galactose <-> NAD + Dulcose  (cytosol)
   Genes: BPNJPA_00280 or BPNJPA_09320 or BPNJPA_12300

16. galactitol:NAD+ 1-oxidoreductase (rxn15123_c0), EC 1.1.1.21, 1.1.1.139
   H+ + NADH + alpha-D-Galactose <-> NAD + Dulcose  (cytosol)
   Genes: BPNJPA_00280 or BPNJPA_09320 or BPNJPA_12300

17. galactitol:NADP+ 1-oxidoreductase (rxn15126_c0), EC 1.1.1.21, 1.1.1.139
   H+ + NADPH + beta D-Galactose <-> NADP + Dulcose  (cytosol)
   Genes: BPNJPA_00280 or BPNJPA_09320 or BPNJPA_12300

18. galactitol:NADP+ 1-oxidoreductase (rxn15127_c0), EC 1.1.1.21, 1.1.1.139
   H+ + NADPH + alpha-D-Galactose <-> NADP + Dulcose  (cytosol)
   Genes: BPNJPA_00280 or BPNJPA_09320 or BPNJPA_12300

19. xylitol:NADP+ oxidoreductase (rxn15189_c0), EC 1.1.1.21, 1.1.1.139
   NADP + Xylitol <-> H+ + NADPH + alpha-D-Xylose  (cytosol)
   Genes: BPNJPA_00280 or BPNJPA_09320 or BPNJPA_12300

20. xylitol:NADP+ oxidoreductase (rxn15190_c0), EC 1.1.1.21, 1.1.1.139
   NADP + Xylitol <-> H+ + NADPH + beta-D-Xylose  (cytosol)
   Genes: BPNJPA_00280 or BPNJPA_09320 or BPNJPA_12300

21. L-Arabitol:NAD+ 1-oxidoreductase (rxn15238_c0), EC 1.1.1.21, 1.1.1.139
   NAD + L-Lyxitol <-> H+ + NADH + beta-L-Arabinose  (cytosol)
   Genes: BPNJPA_00280 or BPNJPA_09320 or BPNJPA_12300

22. L-Arabitol:NADP+ 1-oxidoreductase (rxn15240_c0), EC 1.1.1.21, 1.1.1.139
   NADP + L-Lyxitol <-> H+ + NADPH + beta-L-Arabinose  (cytosol)
   Genes: BPNJPA_00280 or BPNJPA_09320 or BPNJPA_12300

23. L-Arabitol:NAD+ 1-oxidoreductase (rxn15239_c0), EC 1.1.1.21, 1.1.1.139
   NAD + L-Lyxitol <-> H+ + NADH + alpha-L-Arabinose  (cytosol)
   Genes: BPNJPA_00280 or BPNJPA_09320 or BPNJPA_12300

24. L-Arabitol:NADP+ 1-oxidoreductase (rxn15241_c0), EC 1.1.1.21, 1.1.1.139
   NADP + L-Lyxitol <-> H+ + NADPH + alpha-L-Arabinose  (cytosol)
   Genes: BPNJPA_00280 or BPNJPA_09320 or BPNJPA_12300

25. Propane-1,2-diol:NAD+ 1-oxidoreductase (rxn15345_c0), EC 1.1.1.21, 1.1.1.139
   NADP + (2S)-propane-1,2-diol <-> H+ + NADPH + L-Lactaldehyde  (cytosol)
   Genes: BPNJPA_00280 or BPNJPA_09320 or BPNJPA_12300

26. Propane-1,2-diol:NAD+ 1-oxidoreductase (rxn15346_c0), EC 1.1.1.21, 1.1.1.139
   NADP + (R)-1,2-Propanediol <-> H+ + NADPH + D-Lactaldehyde  (cytosol)
   Genes: BPNJPA_00280 or BPNJPA_09320 or BPNJPA_12300